Pyrimidine catabolism in Veillonella parvula ATCC 17745
Subsystem of AGORA2 Veillonella parvula ATCC 17745, a genome-scale metabolic model of Veillonella parvula ATCC 17745, version 2.01. It holds 14 reactions and 20 genes.

- 2-Deoxy-5-hydroxymethylcytidine-5-diphosphate + ATP ⇌ 2-Deoxy-5-hydroxymethylcytidine-5-triphosphate + ADP in the cytosol. ATP:2-deoxy-5-hydroxymethylcytidine-5-diphosphate phosphotransferase, encoded by WP_004695778.1.
- dCMP + H2O + H+ → dUMP + Ammonium in the cytosol. dCMP deaminase irreversible, encoded by HMPREF1035_RS07855 or WP_004695394.1.
- dUMP + H2O → Deoxyuridine + phosphate in the cytosol. 5-Nucleotidase (dUMP) (EC 3.1.3.5, 3.1.3.89), encoded by HMPREF1035_RS08295. Rhea 29358; KEGG R02102; MetaNetX MNXR102028.
- dCTP + 2 H2O → dUMP + Ammonium + Diphosphate in the cytosol. dCTP aminohydrolase (dUMP-forming), encoded by WP_004693640.1 or HMPREF1035_RS02045 or WP_004695896.1. MetaNetX MNXR93919.
- Deoxycytidine + H2O + H+ → Deoxyuridine + Ammonium in the cytosol. Deoxycytidine Deaminase (EC 3.5.4.5), encoded by (HMPREF1035_RS02045 or WP_004695896.1 or WP_004693640.1) or (WP_004696573.1 or HMPREF1035_RS05835). Rhea 13436; KEGG R02485; MetaNetX MNXR97207.
- (S)-dihydroorotate + NAD+ → H+ + NADH + Orotate in the cytosol. NAD dependent dihydoorotic acid dehydrogenase, encoded by 686660.3.1319_10.peg or 686660.3.1320_11.peg.
- 5,6-dihydrouracil + H2O → N-carbamoyl-beta-alaninate + H+ in the cytosol. Dihydropyrimidinase (5, 6-Dihydrouracil) (EC 3.5.2.2), encoded by (HMPREF1035_RS09440 or WP_004696530.1) or HMPREF1035_RS06625. Rhea 16124; KEGG R02269; MetaNetX MNXR97432.
- dUTP + H2O → dUMP + H+ + Diphosphate in the cytosol. DUTP Diphosphatase (EC 3.6.1.-, 3.6.1.23, 3.6.1.9), encoded by (WP_004692993.1 or HMPREF1035_RS00475) or HMPREF1035_RS07745. Rhea 10251; KEGG R02100; MetaNetX MNXR97822.
- 5,6-dihydrouracil + NAD+ → H+ + NADH + uracil in the cytosol. 5, 6-Dihydrouracil:NAD+ Oxidoreductase (EC 1.3.1.1), encoded by WP_004695172.1. MetaNetX MNXR5810.
- phosphate + Uridine ⇌ alpha-D-Ribose 1-phosphate + uracil in the cytosol. Pyrimidine-Nucleoside Phosphorylase (Uracil) (EC 2.4.2.2, 2.4.2.3), encoded by HMPREF1035_RS02050 or WP_004693643.1. Rhea 24391; KEGG R01876; MetaNetX MNXR103377.
- cytosine + alpha-D-Ribose 1-phosphate ⇌ Cytidine + phosphate in the cytosol. pyrimidine nucleoside phosphorylase cytosine (EC 2.4.2.2), encoded by WP_004693643.1 or HMPREF1035_RS02050. MetaNetX MNXR4547.
- Cytidine + H2O + H+ → Ammonium + Uridine in the cytosol. Cytidine Deaminase (EC 3.5.4.5), encoded by (WP_004695896.1 or HMPREF1035_RS02045 or WP_004693640.1) or (HMPREF1035_RS05835 or WP_004696573.1). Rhea 16072; KEGG R01878; MetaNetX MNXR97039.
- H+ + NADH + Thymine → 5,6-dihydrothymine + NAD+ in the cytosol. 5, 6-Dihydrothymine:NAD+ Oxidoreductase (EC 1.3.1.1), encoded by WP_004695172.1. KEGG R01414; MetaNetX MNXR105323.
- 5,6-dihydrothymine + H2O → 3-Ureidoisobutyrate + H+ in the cytosol. Dihydropyrimidinase (Dihydrothymine) (EC 3.5.2.2), encoded by (WP_004696530.1 or HMPREF1035_RS09440) or HMPREF1035_RS06625. MetaNetX MNXR97433.